siroheme biosynthesis in an organism or community that the file does not name
Subsystem of SRR22360822_bin.19 (ParkinsonLab/Chicken_microbiome), a genome-scale metabolic model of an organism or community that the file does not name. It holds 3 reactions and 1 gene.

- UroporphyrinogenIII + 2 S-Adenosyl-L-methionine <-> H+ + 2 S-Adenosyl-homocysteine + Precorrin 2 in the cytosol. S-Adenosyl-L-methionine:uroporphyrin-III C-methyltransferase (EC 2.1.1.107), encoded by k141_124673_5497_4757.
- UroporphyrinogenIII + S-Adenosyl-L-methionine <-> H+ + S-Adenosyl-homocysteine + Precorrin 1 in the cytosol. S-adenosyl-L-methionine:uroporphyrinogen-III C-methyltransferase (EC 2.1.1.107), encoded by k141_124673_5497_4757.
- S-Adenosyl-L-methionine + Precorrin 1 <-> S-Adenosyl-homocysteine + Precorrin 2 in the cytosol. S-adenosyl-L-methionine:precorrin-1 C-methyltransferase (EC 2.1.1.107), encoded by k141_124673_5497_4757.